One subsystem of lane122s000536_megahit (franciscozorrilla/soil_auxo), a genome-scale metabolic model of an organism or community that the file does not name: 6 reactions and 2 genes.
The model file names no subsystems; reactions are grouped by the subsystem or pathway that their identifiers have in BiGG, VMH, KEGG or MetaCyc, so a group may be only a fragment of its pathway.

1. Cadaverine aminotranferase
   1,5-Diaminopentane + 2-Oxoglutarate → L-Glutamate + H2O + H+ + Piperideine  (cytosol)

2. 5-aminopentanoate:2-oxoglutarate aminotransferase, EC 2.6.1.48
   5-Aminopentanoate + 2-Oxoglutarate ⇌ L-Glutamate + 5-Oxopentanoate  (cytosol)

3. Glutarate-semialdehyde:NAD+ oxidoreductase, EC 1.2.1.20
   H2O + NAD+ + 5-Oxopentanoate ⇌ Glutarate + 2 H+ + NADH  (cytosol)
   Genes: k141_191_flag_0_multi_187_9904_len_467785_38

4. Glutaryl-CoA synthetase, EC 6.2.1.6
   ATP + CoA + Glutarate → ADP + Glutaryl-CoA mitochondria + Phosphate  (cytosol)

5. Glutaryl-CoA dehydrogenase (citosol), EC 1.3.8.6, 1.3.99.7
   FAD + Glutaryl-CoA mitochondria + H+ → Crotonoyl-CoA + CO2 + FADH2  (cytosol)

6. Piperideine dehydrogenase, EC 1.5.1
   2 H2O + NAD+ + Piperideine → 5-Aminopentanoate + H+ + NADH  (cytosol)
   Genes: k141_174_flag_0_multi_188_9932_len_331694_132

Subsystem: Lysine metabolism